One subsystem of Model Exported from COBRA Toolbox (emilpaulitz/PCM), a genome-scale metabolic model of Arabidopsis thaliana: 15 reactions and 17 genes.

- NADP+ + Arogenate → NADPH + CO2, carbon dioxide + L-Tyrosine in the chloroplast. L-arogenate:NADP+ oxidoreductase (EC 1.3.1.78), encoded by EZV62_004347.
- H+, proton + Prephenate ⇌ H2O, water + CO2, carbon dioxide + Phenylpyruvate in the chloroplast. prephenate hydro-lyase (decarboxylating; phenylpyruvate-forming) (EC 4.2.1.91, 4.2.1.51), encoded by lcl_VAHF01000001.1_prot_TXG73686.1_2265.
- Ammonia + Chorismate ⇌ H2O, water + Pyruvate + H+, proton + Anthranilate in the chloroplast. chorismate pyruvate-lyase (amino-accepting; anthranilate-forming) (EC 4.1.3.27), encoded by EZV62_018435 or EZV62_026025.
- Indoleglycerol phosphate ⇌ 2 H+, proton + Glyceraldehyde 3-phosphate + Indole in the chloroplast. (1S,2R)-1-C-(indol-3-yl)glycerol 3-phosphate D-glyceraldehyde-3-phosphate-lyase (EC 4.2.1.20, 4.1.2.8), encoded by (TSA1 and lcl_VAHF01000003.1_prot_TXG67747.1_2666) or (TSA1 and (lcl_VAHF01000003.1_prot_TXG67747.1_2666 or lcl_VAHF01000003.1_prot_TXG67899.1_2818)).
- 3 H+, proton + N-(5-Phospho-D-ribosyl)anthranilate → 1-(2-Carboxyphenylamino)-1-deoxy-D-ribulose 5-phosphate in the chloroplast. N-(5-Phospho-beta-D-ribosyl)anthranilate ketol-isomerase (EC 5.3.1.24), no gene assigned.
- 1-(2-Carboxyphenylamino)-1-deoxy-D-ribulose 5-phosphate → H2O, water + CO2, carbon dioxide + Indoleglycerol phosphate in the chloroplast. 1-(2-Carboxyphenylamino)-1-deoxy-D-ribulose-5-phosphate carboxy-lyase(cyclizing) (EC 4.1.1.48), encoded by EZV62_020826.
- Serine + Indoleglycerol phosphate → H2O, water + L-Tryptophan + 2 H+, proton + Glyceraldehyde 3-phosphate in the chloroplast. L-serine hydro-lyase [adding 1-C-(indol-3-yl)glycerol 3-phosphate; L-tryptophan and glyceraldehyde-3-phosphate-forming] (EC 4.2.1.20), encoded by (TSA1 and lcl_VAHF01000003.1_prot_TXG67747.1_2666) or (TSA1 and (lcl_VAHF01000003.1_prot_TXG67747.1_2666 or lcl_VAHF01000003.1_prot_TXG67899.1_2818)).
- H+, proton + Arogenate → H2O, water + CO2, carbon dioxide + Phenylalanine in the chloroplast. AGN dehydratase (EC 4.2.1.91), encoded by lcl_VAHF01000001.1_prot_TXG73686.1_2265.
- alpha-Ketoglutarate, 2-Oxoglutarate + Phenylalanine ⇌ Glutamate + Phenylpyruvate in the chloroplast. L-Phenylalanine:2-oxoglutarate aminotransferase (EC 2.6.1.1, 2.6.1.9), encoded by lcl_VAHF01000005.1_prot_TXG62232.1_1520.
- NADP+ + H+, proton + Prephenate → NADPH + CO2, carbon dioxide + 3-(4-Hydroxyphenyl)pyruvate in the chloroplast. prephenate:NADP+ oxidoreductase(decarboxylating) (EC 1.3.1.13), no gene assigned. Imported from aragem model, gpr from Uniprot
- Serine + Indole → H2O, water + L-Tryptophan in the chloroplast. L-serine hydro-lyase (adding indole; L-tryptophan-forming) (EC 4.2.1.20), encoded by (TSA1 and lcl_VAHF01000003.1_prot_TXG67747.1_2666) or (TSA1 and (lcl_VAHF01000003.1_prot_TXG67747.1_2666 or lcl_VAHF01000003.1_prot_TXG67899.1_2818)).
- Diphosphate, Pyrophosphate + N-(5-Phospho-D-ribosyl)anthranilate ⇌ Anthranilate + 5-Phosphoribosyl 1-pyrophosphate in the chloroplast. N-(5-Phospho-D-ribosyl)anthranilate:pyrophosphate phosphoribosyl-transferase (EC 2.4.2.18), encoded by EZV62_022778.
- Glutamine + Chorismate → Pyruvate + Glutamate + H+, proton + Anthranilate in the chloroplast. Chorismate pyruvate-lyase (amino-accepting) (EC 4.1.3.27), encoded by (AT1G24807 and ASA2 and AT3G55870 and lcl_VAHF01000008.1_prot_TXG57122.1_1392) or (lcl_VAHF01000008.1_prot_TXG57122.1_1392 and ASA2 and AT3G55870 and lcl_VAHF01000008.1_prot_TXG57122.1_1392) or (ASB1 and ASA2 and AT3G55870 and lcl_VAHF01000008.1_prot_TXG57122.1_1392) or (AT1G24807 and ASA2 and ASA1 and lcl_VAHF01000008.1_prot_TXG57122.1_1392) or (lcl_VAHF01000008.1_prot_TXG57122.1_1392 and ASA2 and ASA1 and lcl_VAHF01000008.1_prot_TXG57122.1_1392) or (ASB1 and ASA2 and ASA1 and lcl_VAHF01000008.1_prot_TXG57122.1_1392). GPR curated from Uniprot stating that this enzyme is aheterotetramer, and a phylogenetic tree from an MSA of allgenes from KEGG associated to this reaction to find out whichof the genes not manually curated in Uniprot is an isoform ofwhich manually curated subunit.
- Chorismate ⇌ Prephenate in the chloroplast. Chorismate pyruvatemutase (EC 5.4.99.5), no gene assigned.
- Oxaloacetate + Arogenate ⇌ Aspartate + Prephenate in the chloroplast. L-arogenate:2-oxoglutarate aminotransferase (EC 2.6.1.57, 2.6.1.78), encoded by AAT. Imported from aragem model, gpr from Uniprot

Subsystem: Phenylalanine, tyrosine and tryptophan biosynthesis